KBase model GCF_000191545.1: Riboflavin metabolism
Organism: Lactobacillus amylovorus
9 reactions and 2 genes.
The model file names no subsystems; reactions are grouped by the subsystem or pathway that their identifiers have in BiGG, VMH, KEGG or MetaCyc, so a group may be only a fragment of its pathway.

- 3 H2O + GTP -> PPi + Formate + 3 H+ + 2,5-Diamino-6-(5'-phosphoribosylamino)-4-pyrimidineone in the cytosol. GTP 7,8-8,9-dihydrolase (diphosphate-forming) (EC 3.5.4.25), no gene assigned. KEGG R00425.
- H2O + H+ + 2,5-Diamino-6-(5'-phosphoribosylamino)-4-pyrimidineone -> NH3 + 5-Amino-6--5-phosphoribosylaminouracil in the cytosol. 2,5-Diamino-6-hydroxy-4-(5-phosphoribosylamino)-pyrimidine 2-aminohydrolase (EC 3.5.4.26), no gene assigned. KEGG R03459.
- NADPH + H+ + 5-Amino-6--5-phosphoribosylaminouracil -> NADP + 5-Amino-6--5-phosphoribitylaminouracil in the cytosol. 5-amino-6-(5-phosphoribitylamino)uracil:NADP+ 1'-oxidoreductase (EC 1.1.1.193), no gene assigned. KEGG R03458.
- H2O + 5-Amino-6--5-phosphoribitylaminouracil -> Phosphate + 4--1-D-Ribitylamino-5-aminouracil in the cytosol. pyrimidine phosphatase (EC 3.1.3.-, 3.1.3.104), no gene assigned. KEGG R07280.
- 4--1-D-Ribitylamino-5-aminouracil + 3-4-dihydroxy-2-butanone4-phosphate <-> 2 H2O + Phosphate + H+ + 6-7-Dimethyl-8--1-D-ribityllumazine in the cytosol. 5-amino-6-(D-ribitylamino)uracil butanedionetransferase (EC 2.5.1.78), encoded by LAC30SC_RS05560. KEGG R04457.
- H+ + 2 6-7-Dimethyl-8--1-D-ribityllumazine -> Riboflavin + 4--1-D-Ribitylamino-5-aminouracil in the cytosol. 6,7-Dimethyl-8-(1-D-ribityl)lumazine:6,7-dimethyl-8-(1-D-ribityl)lumazine 2,3-butanediyltransferase (EC 2.5.1.9), no gene assigned. KEGG R00066.
- ATP + Riboflavin <-> ADP + FMN + H+ in the cytosol. ATP:riboflavin 5'-phosphotransferase (EC 2.7.1.26), encoded by LAC30SC_RS06860. KEGG R00549.
- ATP + FMN -> PPi + FAD in the cytosol. ATP:FMN adenylyltransferase (EC 2.7.7.2), encoded by LAC30SC_RS06860. KEGG R00161.
- D-Ribulose5-phosphate -> Formate + H+ + 3-4-dihydroxy-2-butanone4-phosphate in the cytosol. D-ribulose 5-phosphate formate-lyase (L-3,4-dihydroxybutan-2-one 4-phosphate-forming) (EC 4.1.99.12), no gene assigned. KEGG R07281.

Genes: LAC30SC_RS06860, LAC30SC_RS05560